AGORA2 Streptococcus pneumoniae GA40563: Nucleotide interconversion
Organism: Streptococcus pneumoniae GA40563
52 reactions and 21 genes.

1. Adenylate Kinase, EC 2.7.4.3
   AMP + ATP ⇌ 2 ADP  (cytosol)
   Genes: 760806.3.206_17.peg

2. adenylate kinase (Inorganic triphosphate), EC 2.7.4.3
   AMP + triphosphate(5-) ⇌ ADP + Diphosphate  (cytosol)
   Genes: CN30_RS04690

3. Adentylate Kinase (GTP), EC 2.7.4.10, 2.7.4.4
   AMP + GTP ⇌ ADP + GDP  (cytosol)
   Genes: 760806.3.206_17.peg

4. Adenylate Cyclase, EC 4.6.1.1
   ATP → 3,5-cyclic AMP(1-) + Diphosphate  (cytosol)
   Genes: CN30_RS08655 or CN30_RS08655

5. ADPribose Diphosphatase, EC 3.6.1.13
   ADPribose + Water → AMP + 2 proton + alpha-D-Ribose 5-phosphate  (cytosol)
   Genes: CN30_RS08155

6. 3, 5-Bisphosphate Nucleotidase, EC 3.1.3.7, 3.1.3.97
   Water + adenosine 3,5-bismonophosphate(4-) → AMP + hydrogenphosphate  (cytosol)

7. ATPcytidine 5-Phosphotransferase, EC 2.7.1.213, 2.7.1.48
   ATP + Cytidine → ADP + CMP + proton  (cytosol)
   Genes: CN30_RS09250

8. cytidine kinase (GTP), EC 2.7.1.213, 2.7.1.48
   Cytidine + GTP → CMP + GDP + proton  (cytosol)
   Genes: CN30_RS09250

9. Cytidylate Kinase (CMP), EC 2.7.4.14, 2.7.4.25
   ATP + CMP ⇌ ADP + CDP  (cytosol)
   Genes: CN30_RS11090

10. adenylate kinase (CTP)
   AMP + CTP ⇌ ADP + CDP  (cytosol)
   Genes: 760806.3.206_17.peg

11. Nucleoside-Diphosphate Kinase (ATP:CDP), EC 2.7.4.6
   ATP + CDP ⇌ ADP + CTP  (cytosol)
   Genes: CN30_RS12760

12. ribonucleoside-triphosphate reductase (CTP), EC 1.17.4.2
   CTP + Reduced thioredoxin → dCTP + Water + Oxidized thioredoxin  (cytosol)
   Genes: CN30_RS04555

13. adenylate kinase (dCTP)
   AMP + dCTP ⇌ ADP + dCDP  (cytosol)
   Genes: 760806.3.206_17.peg

14. Cytidylate Kinase (dCMP), EC 2.7.4.13, 2.7.4.14, 2.7.4.25
   ATP + dCMP ⇌ ADP + dCDP  (cytosol)
   Genes: CN30_RS11090

15. Nucleoside-Diphosphate Kinase (ATP:dCDP), EC 2.7.4.6
   ATP + dCDP ⇌ ADP + dCTP  (cytosol)
   Genes: CN30_RS12760

16. Ribonucleoside-Diphosphate Reductase (CDP), EC 1.17.4.1
   CDP + Reduced thioredoxin → dCDP + Water + Oxidized thioredoxin  (cytosol)
   Genes: CN30_RS04420 and CN30_RS09115 and CN30_RS09110

17. Deoxyguanylate Kinase (dGMP:ATP), EC 2.7.4.12, 2.7.4.13, 2.7.4.8
   ATP + dGMP ⇌ ADP + dGDP  (cytosol)
   Genes: CN30_RS11690

18. adenylate kinase (dGTP)
   AMP + dGTP ⇌ ADP + dGDP  (cytosol)
   Genes: 760806.3.206_17.peg

19. Nucleoside-Diphosphate Kinase (ATP:dGDP), EC 2.7.4.6
   ATP + dGDP ⇌ ADP + dGTP  (cytosol)
   Genes: CN30_RS12760

20. Deoxyuridine Kinase (ATP:Deoxyuridine), EC 2.7.1.145, 2.7.1.21
   ATP + Deoxyuridine → ADP + dUMP + proton  (cytosol)
   Genes: CN30_RS08295

21. Thymidylate Synthase, EC 2.1.1.45
   dUMP + 5,10-Methylenetetrahydrofolate → 7,8-Dihydrofolate + dTMP  (cytosol)
   Genes: 760806.3.627_20.peg

22. DTMP Kinase, EC 2.7.4.12, 2.7.4.13, 2.7.4.9
   ATP + dTMP → ADP + dTDP  (cytosol)
   Genes: CN30_RS07880

23. adenylate kinase (dTTP)
   AMP + dTTP ⇌ ADP + dTDP  (cytosol)
   Genes: 760806.3.206_17.peg

24. Nucleoside-Diphosphate Kinase (ATP:dTDP), EC 2.7.4.6
   ATP + dTDP ⇌ ADP + dTTP  (cytosol)
   Genes: CN30_RS12760

25. Deoxyuridine Phosphorylase, EC 2.4.2.1, 2.4.2.2, 2.4.2.3, 2.4.2.4
   Deoxyuridine + hydrogenphosphate ⇌ 2-Deoxy-D-ribose 1-phosphate + uracil  (cytosol)
   Genes: CN30_RS07345 or CN30_RS07365

26. Nucleoside-Diphosphate Kinase (ATP:GDP), EC 2.7.4.6
   ATP + GDP ⇌ ADP + GTP  (cytosol)
   Genes: CN30_RS12760

27. Nucleoside-Diphosphate Kinase (ATP:UDP), EC 2.7.4.6
   ATP + UDP ⇌ ADP + UTP  (cytosol)
   Genes: 760806.3.1902_16.peg

28. CTP Synthase (NH3), EC 6.3.4.2
   ATP + Ammonium + UTP → ADP + CTP + 2 proton + hydrogenphosphate  (cytosol)
   Genes: CN30_RS05850

29. UTPcytidine 5-phosphotransferase, EC 2.7.1.48
   Cytidine + UTP → CMP + proton + UDP  (cytosol)
   Genes: CN30_RS09250

30. ribonucleoside-triphosphate reductase (UTP), EC 1.17.4.2
   Reduced thioredoxin + UTP → dUTP + Water + Oxidized thioredoxin  (cytosol)
   Genes: CN30_RS04555

31. adenylate kinase (dUTP)
   AMP + dUTP ⇌ ADP + dUDP  (cytosol)
   Genes: 760806.3.206_17.peg

32. Nucleoside-Diphosphate Kinase (ATP:dUDP), EC 2.7.4.6
   ATP + dUDP ⇌ ADP + dUTP  (cytosol)
   Genes: CN30_RS12760

33. Uridine triphosphate:AMP phosphotransferase, EC 2.7.4.10
   AMP + UTP ⇌ ADP + UDP  (cytosol)
   Genes: 760806.3.206_17.peg

34. Purine-Nucleoside Phosphorylase (Adenosine), EC 2.4.2.1
   Adenosine + hydrogenphosphate ⇌ Adenine + alpha-D-Ribose 1-phosphate  (cytosol)
   Genes: CN30_RS07365 or CN30_RS07345

35. Purine-Nucleoside Phosphorylase (Xanthosine), EC 2.4.2.-, 2.4.2.1
   hydrogenphosphate + xanthosine ⇌ alpha-D-Ribose 1-phosphate + Xanthine  (cytosol)
   Genes: CN30_RS07345 or CN30_RS07365

36. Ribonucleoside-Diphosphate Reductase (ADP), EC 1.17.4.1
   ADP + Reduced thioredoxin → dADP + Water + Oxidized thioredoxin  (cytosol)
   Genes: CN30_RS04420 and CN30_RS09110 and CN30_RS09115

37. adenylate kinase (dATP)
   AMP + dATP ⇌ ADP + dADP  (cytosol)
   Genes: 760806.3.206_17.peg

38. guanylate kinase (GMPdATP), EC 2.7.4.8
   dATP + GMP ⇌ dADP + GDP  (cytosol)
   Genes: CN30_RS11690

39. Nucleoside-Diphosphate Kinase (ATP:dADP), EC 2.7.4.6
   ATP + dADP ⇌ ADP + dATP  (cytosol)
   Genes: CN30_RS12760

40. ATP:AMP Phosphotransferase Ec:2.7.4.11
   ATP + dAMP(2-) ⇌ ADP + dADP  (cytosol)
   Genes: CN30_RS04690

41. Ribonucleoside-Diphosphate Reductase (GDP), EC 1.17.4.1
   GDP + Reduced thioredoxin → dGDP + Water + Oxidized thioredoxin  (cytosol)
   Genes: CN30_RS09110 and CN30_RS09115 and CN30_RS04420

42. Ribonucleoside-Diphosphate Reductase (UDP), EC 1.17.4.1
   Reduced thioredoxin + UDP → dUDP + Water + Oxidized thioredoxin  (cytosol)
   Genes: CN30_RS04420 and CN30_RS09115 and CN30_RS09110

43. ribonucleoside-triphosphate reductase (ATP), EC 1.17.4.2
   ATP + Reduced thioredoxin → dATP + Water + Oxidized thioredoxin  (cytosol)
   Genes: CN30_RS04555

44. ribonucleoside-triphosphate reductase (GTP), EC 1.17.4.2
   GTP + Reduced thioredoxin → dGTP + Water + Oxidized thioredoxin  (cytosol)
   Genes: CN30_RS04555

45. Thymidine Kinase (ATP:Thymidine), EC 2.7.1.145, 2.7.1.21
   ATP + Thymidine → ADP + dTMP + proton  (cytosol)
   Genes: CN30_RS08295

46. uridylate kinase (UMP), EC 2.7.4.22
   ATP + UMP → ADP + UDP  (cytosol)

47. ITPcytidine 5-phosphotransferase, EC 2.7.4.14
   Cytidine + ITP(3-) → CMP + proton + IDP(3-)  (cytosol)
   Genes: CN30_RS11090

48. Nucleoside-Diphosphate Kinase (ATP:IDP), EC 2.7.4.6
   ATP + IDP(3-) ⇌ ADP + ITP(3-)  (cytosol)
   Genes: CN30_RS12760

49. Guanylate Kinase (GMP:ATP), EC 2.7.4.8
   ATP + GMP ⇌ ADP + GDP  (cytosol)
   Genes: CN30_RS11690

50. GMP Reductase, EC 1.7.1.7
   GMP + 2 proton + Nicotinamide adenine dinucleotide phosphate - reduced → IMP + Nicotinamide adenine dinucleotide phosphate + Ammonium  (cytosol)
   Genes: 760806.3.1209.peg

51. IMP Dehydrogenase, EC 1.1.1.205
   Water + IMP + Nicotinamide adenine dinucleotide → proton + Nicotinamide adenine dinucleotide - reduced + Xanthosine 5-phosphate  (cytosol)
   Genes: 760806.3.1431_21.peg

52. GMP Synthase, EC 6.3.5.2
   ATP + L-glutamine + Water + Xanthosine 5-phosphate → AMP + L-glutamate + GMP + 2 proton + Diphosphate  (cytosol)

Genes: 760806.3.206_17.peg, CN30_RS04690, CN30_RS08655, CN30_RS08155, CN30_RS05850, CN30_RS09250, CN30_RS11090, CN30_RS11690, CN30_RS07880, CN30_RS08295, CN30_RS07345, CN30_RS07365, 760806.3.1209.peg, 760806.3.1431_21.peg, CN30_RS12760, 760806.3.1902_16.peg, CN30_RS04420, CN30_RS09110, CN30_RS09115, CN30_RS04555, 760806.3.627_20.peg